NT5001 (franciscozorrilla/melanie_screen_GEMs): Inorganic Ion Transport and Metabolism
Organism: an organism or community that the file does not name
30 reactions and 27 genes.
The model file names no subsystems; reactions are grouped by the subsystem or pathway that their identifiers have in BiGG, VMH, KEGG or MetaCyc, so a group may be only a fragment of its pathway.

- Calcium [cytosol] + Sodium [periplasm] <-> Sodium [cytosol] + Calcium [periplasm]. Calcium / sodium antiporter (1:1), encoded by NZ_AP025240_1_1331.
- Cadmium [periplasm] -> Cadmium [cytosol]. Cadmium (+2) transport in via permease (no H+), no gene assigned.
- H+ [cytosol] + 2 Chloride [periplasm] -> 2 Chloride [cytosol] + H+ [periplasm]. Chloride transport out via proton antiport (2:1) (periplasm), encoded by NZ_AP025240_1_2438 or NZ_AP025240_1_32.
- Ethanesulfonate + Reduced FMN + O2 -> Acetaldehyde + FMN + H+ + H2O + Sulfite in the cytosol. FMNH2-dependent monooxygenase (ethanesulfonate), no gene assigned.
- ATP [cytosol] + H2O [cytosol] + Fe2+ [periplasm] -> ADP [cytosol] + Fe2+ [cytosol] + H+ [cytosol] + Phosphate [cytosol]. Iron (II) transport via ABC system (periplasm), encoded by NZ_AP025240_1_503.
- Fe2+ [periplasm] + H+ [periplasm] -> Fe2+ [cytosol] + H+ [cytosol]. Iron (II) transport in via proton symport (periplasm), encoded by NZ_AP025240_1_101.
- ATP [cytosol] + H2O [cytosol] + Fe3+ [periplasm] -> ADP [cytosol] + Fe3+ [cytosol] + H+ [cytosol] + Phosphate [cytosol]. Iron (III) transport via ABC system (periplasm to cytoplasm) (EC 3.6.3.30), encoded by NZ_AP025240_1_3825.
- ATP [cytosol] + H2O [cytosol] + Fe(III)dicitrate [periplasm] -> ADP [cytosol] + 2 Citrate [cytosol] + Fe3+ [cytosol] + H+ [cytosol] + Phosphate [cytosol]. Iron transport from ferric-dicitrate via ABC system (periplasm), encoded by NZ_AP025240_1_3209.
- ATP [cytosol] + H2O [cytosol] + Fe-enterobactin [periplasm] -> ADP [cytosol] + Fe-enterobactin [cytosol] + H+ [cytosol] + Phosphate [cytosol]. Fe-enterobactin transport via ABC system (periplasm) (EC 3.6.3.34), encoded by NZ_AP025240_1_3209.
- 2 Fe-enterobactin + Reduced FMN -> 2 Enterochelin + 2 Fe2+ + FMN + 2 H+ in the cytosol. Fe-enterobactin reduction (Fe(III)-unloading), no gene assigned.
- Enterochelin [periplasm] + H+ [periplasm] -> H+ [cytosol] + Enterochelin [extracellular space]. Enterochelin transport (secretion periplasm), encoded by NZ_AP025240_1_2802.
- ATP [cytosol] + H2O [cytosol] + Magnesium [periplasm] -> ADP [cytosol] + H+ [cytosol] + Magnesium [cytosol] + Phosphate [cytosol]. Magnesium (Mg+2) ABC transporter (ubtake, periplasm) (EC 3.6.3.2), encoded by NZ_AP025240_1_1911 or NZ_AP025240_1_3324.
- ATP [cytosol] + H2O [cytosol] + Mn2+ [periplasm] -> ADP [cytosol] + H+ [cytosol] + Mn2+ [cytosol] + Phosphate [cytosol]. Manganese Mn2 transport via ABC system periplasm (EC 3.6.3.35), encoded by NZ_AP025240_1_2788.
- Sodium [cytosol] + 2 H+ [periplasm] -> 2 H+ [cytosol] + Sodium [periplasm]. Sodium proton antiporter (H:NA is 2) (periplasm), encoded by NZ_AP025240_1_3872.
- Sodium [cytosol] + H+ [periplasm] -> H+ [cytosol] + Sodium [periplasm]. Sodium transport out via proton antiport (cytoplasm to periplasm), encoded by NZ_AP025240_1_207.
- Ammonium [periplasm] <-> Ammonium [cytosol]. Ammonia reversible transport (periplasm), spontaneous (no gene).
- Nitric oxide [periplasm] <-> Nitric oxide [cytosol]. NO transport (diffusion), spontaneous (no gene).
- O2 [periplasm] <-> O2 [cytosol]. O2 transport via diffusion (periplasm), spontaneous (no gene).
- H+ [periplasm] + Phosphate [periplasm] <-> H+ [cytosol] + Phosphate [cytosol]. Phosphate reversible transport via symport (periplasm), encoded by NZ_AP025240_1_2710.
- ATP [cytosol] + H2O [cytosol] + Phosphate [periplasm] -> ADP [cytosol] + H+ [cytosol] + 2 Phosphate [cytosol]. Phosphate transport via ABC system (uptake, periplasm) (EC 3.6.3.27), encoded by NZ_AP025240_1_3909.
- ATP [cytosol] + H2O [cytosol] + Salmochelin-S4-Fe-III [periplasm] -> ADP [cytosol] + H+ [cytosol] + Phosphate [cytosol] + Salmochelin-S4-Fe-III [cytosol]. Salmochelin S4 Fe III transport via ABC system periplasm, encoded by NZ_AP025240_1_3209.
- Reduced FMN + 2 Salmochelin-S4-Fe-III -> 2 Fe2+ + FMN + 2 H+ + 2 Salmochelin-S4 in the cytosol. Salmochelin S4 Fe III reduction Fe III unloading, no gene assigned.
- H+ [periplasm] + Salmochelin-S4 [periplasm] -> H+ [cytosol] + Salmochelin-S4 [extracellular space]. Salmochelin S4 transport secretion periplasm, no gene assigned.
- ATP [cytosol] + H2O [cytosol] + Sulfate [periplasm] -> ADP [cytosol] + H+ [cytosol] + Phosphate [cytosol] + Sulfate [cytosol]. Sulfate transport via ABC system (periplasm) (EC 3.6.3.25), encoded by NZ_AP025240_1_2503 or NZ_AP025240_1_2788 or NZ_AP025240_1_2870.
- ATP [cytosol] + H2O [cytosol] + Thiosulfate [periplasm] -> ADP [cytosol] + H+ [cytosol] + Phosphate [cytosol] + Thiosulfate [cytosol]. Thiosulfate transport via ABC system (periplasm) (EC 3.6.3.25), encoded by NZ_AP025240_1_2503 or NZ_AP025240_1_2788 or NZ_AP025240_1_2870.
- ATP [cytosol] + H2O [cytosol] + Potassium [periplasm] -> ADP [cytosol] + H+ [cytosol] + Potassium [cytosol] + Phosphate [cytosol]. Potassium ABC transporter (periplasm) (EC 3.6.3.12), encoded by NZ_AP025240_1_3343.
- Potassium [cytosol] + H+ [periplasm] -> H+ [cytosol] + Potassium [periplasm]. Potassium transport out via proton antiport (periplasm), encoded by NZ_AP025240_1_3785.
- H+ [periplasm] + Potassium [periplasm] -> H+ [cytosol] + Potassium [cytosol]. Potassium transport in via proton symport (periplasm), encoded by NZ_AP025240_1_1745 or NZ_AP025240_1_3711 or (NZ_AP025240_1_1745 and NZ_AP025240_1_3711) or (NZ_AP025240_1_2450 and NZ_AP025240_1_3470).
- ATP [cytosol] + H2O [cytosol] + Zinc [cytosol] -> ADP [cytosol] + H+ [cytosol] + Phosphate [cytosol] + Zinc [periplasm]. Zinc (Zn+2) ABC transporter, efflux (periplasm) (EC 3.6.3.5), encoded by NZ_AP025240_1_2476.
- ATP [cytosol] + H2O [cytosol] + Zinc [periplasm] -> ADP [cytosol] + H+ [cytosol] + Phosphate [cytosol] + Zinc [cytosol]. Zinc (Zn+2) transport via ABC system (periplasm) (EC 3.6.3.5), encoded by NZ_AP025240_1_1204 or NZ_AP025240_1_2016 or NZ_AP025240_1_2788 or NZ_AP025240_1_308.

Genes: NZ_AP025240_1_1331, NZ_AP025240_1_2438, NZ_AP025240_1_32, NZ_AP025240_1_503, NZ_AP025240_1_101, NZ_AP025240_1_3825, NZ_AP025240_1_3209, NZ_AP025240_1_2802, NZ_AP025240_1_3343, NZ_AP025240_1_1745, NZ_AP025240_1_3711, NZ_AP025240_1_2450, NZ_AP025240_1_3470, NZ_AP025240_1_3785, NZ_AP025240_1_1911, NZ_AP025240_1_3324, NZ_AP025240_1_2788, NZ_AP025240_1_3872, NZ_AP025240_1_207, NZ_AP025240_1_2710, NZ_AP025240_1_3909, NZ_AP025240_1_2503, NZ_AP025240_1_2870, NZ_AP025240_1_2476, NZ_AP025240_1_1204, NZ_AP025240_1_2016, NZ_AP025240_1_308